One subsystem of SRR9275310.asm1 (Gibbons-Lab/2021_microbiome_course_data), a genome-scale metabolic model of an organism or community that the file does not name: 31 reactions and 52 genes.
The model file names no subsystems; reactions are grouped by the subsystem or pathway that their identifiers have in BiGG, VMH, KEGG or MetaCyc, so a group may be only a fragment of its pathway.

- Ethanol + NADP+ ⇌ Acetaldehyde + H+ + NADPH in the cytosol. Alcohol dehydrogenase (ethanol, NADP) (EC 1.1.1.1, 1.1.1.184, 1.1.1.2, 1.1.1.21, 1.1.1.71), encoded by k141_610_12.
- D-Glycerate 2-phosphate ⇌ H2O + Phosphoenolpyruvate in the cytosol. Enolase (EC 4.2.1.11), encoded by k141_1204_51.
- ADP + H+ + Phosphoenolpyruvate → ATP + Pyruvate in the cytosol. Pyruvate kinase (EC 2.7.1.40), encoded by k141_195_69 or k141_389_30.
- L-Lactate + NAD+ ⇌ H+ + NADH + Pyruvate in the cytosol. L-lactate dehydrogenase (EC 1.1.1.27), encoded by k141_350_50.
- CoA + NAD+ + Pyruvate → Acetyl-CoA + CO2 + NADH in the cytosol. Pyruvate dehydrogenase (EC 1.2.1.51, 1.2.4.1, 1.8.1.4, 2.3.1.12), encoded by k141_1949_12 or (k141_160_220 and k141_1949_13) or (k141_160_220 and k141_835_1) or (k141_475_1 and k141_835_1) or (k141_1103_3 and k141_1949_12 and k141_1949_13) or (k141_160_220 and k141_1949_12 and k141_1949_13) or (k141_1949_12 and k141_1949_13 and k141_475_1) or (k141_1949_12 and k141_475_1 and k141_835_1).
- CoA + 2 Oxidized ferredoxin + Pyruvate → Acetyl-CoA + CO2 + 2 Reduced ferredoxin + H+ in the cytosol. Pyruvate-ferredoxin oxidoreductase (EC 1.2.7.1, 1.2.7.11), encoded by k141_160_4 or (k141_160_4 and k141_1897_23 and k141_1897_25 and k141_1897_26).
- D-Glucose 1-phosphate + H2O → D-Glucose + Phosphate in the cytosol. Glucose-1-phosphatase (EC 3.1.3.10), encoded by k141_389_38.
- D-Glucose (glc__bD_c) ⇌ D-Glucose (glc__D_c) in the cytosol. Aldose 1-epimerase (glucose), encoded by k141_750_17.
- Alpha D-glucose ⇌ D-Glucose in the cytosol. GalMr_2, encoded by k141_1938_2.
- ATP + D-Glucose → ADP + D-Glucose 6-phosphate + H+ in the cytosol. Hexokinase (D-glucose:ATP) (EC 2.7.1.1, 2.7.1.2), encoded by k141_1619_106 or k141_1780_7 or k141_491_4.
- D-Glucose 6-phosphate + H2O → D-Glucose + Phosphate in the cytosol. Glucose-6-phosphate phosphatase (EC 3.1.3.58, 3.1.3.9), encoded by k141_264_42.
- D-Glucose 6-phosphate ⇌ D-Fructose 6-phosphate in the cytosol. Glucose-6-phosphate isomerase (EC 5.3.1.9), encoded by k141_1745_33.
- D-Fructose 6-phosphate ⇌ Dihydroxyacetone + Glyceraldehyde 3-phosphate in the cytosol. Fructose 6-phosphate aldolase (EC 4.1.2), encoded by k141_691_8.
- D-Fructose 1,6-bisphosphate ⇌ Dihydroxyacetone phosphate + Glyceraldehyde 3-phosphate in the cytosol. Fructose-bisphosphate aldolase (EC 4.1.2.13), encoded by k141_1131_26 or k141_1867_5.
- Dihydroxyacetone phosphate ⇌ Glyceraldehyde 3-phosphate in the cytosol. Triose-phosphate isomerase (EC 5.3.1.1), encoded by k141_1131_5 or k141_350_34.
- Glyceraldehyde 3-phosphate + NAD+ + Phosphate ⇌ 3-Phospho-D-glyceroyl phosphate + H+ + NADH in the cytosol. Glyceraldehyde-3-phosphate dehydrogenase (EC 1.2.1.12, 1.2.1.59), encoded by k141_1029_1 or k141_1620_8.
- 3-Phospho-D-glyceroyl phosphate + H+ + NADPH → Glyceraldehyde 3-phosphate + NADP+ + Phosphate in the cytosol. Glyceraldehyde-3-phosphate dehydrogenase (NAD(P)+) (phosphorylating) (EC 1.2.1.13, 1.2.1.59), encoded by k141_1029_1.
- 3-Phospho-D-glycerate + ATP ⇌ 3-Phospho-D-glyceroyl phosphate + ADP in the cytosol. Phosphoglycerate kinase (EC 2.7.2.3), encoded by k141_1029_2 or k141_1131_5.
- Beta D glucose 6 phosphate ⇌ D-Fructose 6-phosphate in the cytosol. Glucose 6 phosphate isomerase (EC 5.3.1.9), encoded by k141_1745_33.
- ATP + D-Fructose 6-phosphate → ADP + D-Fructose 1,6-bisphosphate + H+ in the cytosol. Phosphofructokinase (EC 2.7.1.11), encoded by k141_1867_9 or k141_1949_8 or k141_373_53 or k141_389_32 or k141_568_66 or (k141_1867_9 and k141_373_53).
- D-Fructose 1,6-bisphosphate + H2O → D-Fructose 6-phosphate + Phosphate in the cytosol. Fructose-bisphosphatase (EC 3.1.3.11), encoded by k141_176_34 or k141_195_2 or k141_389_38.
- Alpha-D-glucose 6 phosphate ⇌ D-Fructose 6-phosphate in the cytosol. Glucose-6-phosphateisomerase,glycosome, encoded by k141_1745_33.
- D-Glucose 1-phosphate + H2O → D-Glucose + Phosphate in the periplasm. Glucose-1-phosphatase (EC 3.1.3.10), encoded by k141_2105_26.
- Dihydrolipolprotein H2S2X + NAD+ → H+ + Lipoylprotein S2X + NADH in the cytosol. Glycine-cleavage complex (EC 1.8.1.4), encoded by k141_1103_3 or k141_160_220 or (k141_160_220 and k141_1949_10) or (k141_160_220 and k141_592_61 and k141_868_22).
- ATP + D-Glucose 1-phosphate + H+ → ADPglucose + Diphosphate in the cytosol. Glucose-1-phosphate adenylyltransferase (EC 2.7.7.27), encoded by k141_1217_31 or k141_691_11.
- ATP + Alpha D-glucose → ADP + Alpha-D-glucose 6 phosphate + H+ in the cytosol. Glucokinase/hexokinase (glc-A), encoded by k141_1780_7.
- D-Glucose 1-phosphate ⇌ Alpha-D-glucose 6 phosphate in the cytosol. Phosphoglucomutase (EC 5.4.2.2, 5.4.2.5), encoded by k141_689_8.
- GTP + Oxaloacetate → CO2 + GDP + Phosphoenolpyruvate in the cytosol. Phosphoenolpyruvate carboxykinase (GTP) (EC 4.1.1.32), encoded by k141_616_29.
- D-Glycerate 2-phosphate ⇌ 3-Phospho-D-glycerate in the cytosol. Phosphoglycerate mutase (EC 5.4.2.1, 5.4.2.11, 5.4.2.12), encoded by k141_1867_6 or k141_691_6 or k141_728_2 or k141_756_9.
- Glycogen C6H10O5 → Branching glycogen in the cytosol. 1,4-alpha-glucan branching enzyme (glycogen -> bglycogen) (EC 2.4.1.18), encoded by k141_568_53 or k141_749_18.
- Branching glycogen → Glycogen C6H10O5 in the cytosol. Glycogen debranching enzyme (bglycogen -> glycogen) (EC 2.4.1.18), encoded by k141_749_18.

Genes: k141_610_12, k141_1204_51, k141_691_8, k141_1131_26, k141_1867_5, k141_176_34, k141_195_2, k141_389_38, k141_2105_26, k141_1745_33, k141_264_42, k141_750_17, k141_1029_1, k141_1620_8, k141_1103_3, k141_160_220, k141_1949_10, k141_592_61, k141_868_22, k141_568_53, k141_749_18, k141_1217_31, k141_691_11, k141_1780_7, k141_1938_2, k141_1619_106, k141_491_4, k141_350_50, k141_1949_12, k141_1949_13, k141_835_1, k141_475_1, k141_616_29, k141_1867_9, k141_1949_8, k141_373_53, k141_389_32, k141_568_66, k141_689_8, k141_1029_2, k141_1131_5, k141_1867_6, k141_691_6, k141_728_2, k141_756_9, k141_160_4, k141_1897_23, k141_1897_25, k141_1897_26, k141_195_69, k141_389_30, k141_350_34

Subsystem: Glycolysis / Gluconeogenesis